target_model_Cluster22_t1pks (kaist-sbml/gem): genome-scale metabolic model of an organism or community that the file does not name
File target_model_Cluster22_t1pks.xml in the GitHub repository kaist-sbml/gem.

The model has 1893 reactions, 1876 metabolites and 1399 genes. Metabolites by compartment: cytoplasm 1462, extracellular 414.

Subsystems (reactions, genes):
- Cell Envelope Biosynthesis: 229, 61
- Exchange: 205, 0
- Cofactor and Prosthetic Group Biosynthesis: 199, 166
- Glycerophospholipid Metabolism: 194, 18
- Transport, Membrane: 158, 270
- Nucleotide Salvage Pathway: 95, 44
- Alternate Carbon Metabolism: 85, 135
- Membrane Lipid Metabolism: 45, 37
- Inorganic Ion Transport and Metabolism: 44, 130
- Arginine and Proline Metabolism: 35, 62
- Valine, Leucine, and Isoleucine Metabolism: 30, 64
- Metabolism of xenobiotics by cytochrome P450: 29, 10
- Tyrosine, Tryptophan, and Phenylalanine Metabolism: 28, 33
- Purine and Pyrimidine Biosynthesis: 21, 24
- Reactions with no subsystem: 21, 31
- Glycolysis/Gluconeogenesis: 20, 38
- Methionine Metabolism: 18, 17
- Threonine and Lysine Metabolism: 18, 50
- tRNA Charging: 18, 23
- Oxidative Phosphorylation: 16, 76
- Galactose metabolism: 15, 7
- Pentose Phosphate Pathway: 14, 27
- Histidine Metabolism: 13, 16
- Unassigned: 13, 39
- Cysteine Metabolism: 11, 17
- Citric Acid Cycle: 10, 21
- Murein Biosynthesis: 10, 7
- Purine metabolism: 10, 20
- Murein Recycling: 9, 4
- Porphyrin and chlorophyll metabolism: 9, 8
- Tryptophan metabolism: 9, 11
- Pyrimidine metabolism: 9, 19
- Folate Metabolism: 8, 28
- Glycine and Serine Metabolism: 8, 14
- Steroid hormone biosynthesis: 8, 1
- Amino sugar and nucleotide sugar metabolism: 8, 12
- Alanine and Aspartate Metabolism: 7, 17
- Anaplerotic Reactions: 7, 9
- Inositol Phosphate Metabolism: 7, 8
- Pyruvate Metabolism: 7, 18
- alpha-Linolenic acid metabolism: 7, 14
- Glycolysis / Gluconeogenesis: 7, 5
- Starch and sucrose metabolism: 7, 8
- Fructose and mannose metabolism: 7, 9
- Drug metabolism - other enzymes: 7, 7
- Glutamate Metabolism: 6, 8
- Propanoate Metabolism: 6, 26
- Valine, leucine and isoleucine degradation: 6, 3
- Glycerolipid metabolism: 6, 7
- Nitrogen Metabolism: 5, 10
- Teichoic Acid Biosynthesis: 5, 0
- Glycine, serine and threonine metabolism: 5, 6
- Limonene and pinene degradation: 5, 3
- Sphingolipid metabolism: 5, 5
- Chloroalkane and chloroalkene degradation: 5, 3
- Benzoate Metabolism: 4, 5
- Cysteine and methionine metabolism: 4, 5
- Pentose phosphate pathway: 4, 3
- Pentose and glucuronate interconversions: 4, 3
- Glutathione metabolism: 4, 11
- Drug metabolism - cytochrome P450: 4, 9
- Butanoate Metabolism: 3, 9
- Glycerophospholipid metabolism: 3, 13
- Glycosaminoglycan degradation: 3, 4
- Ether lipid metabolism: 3, 13
- Arginine and proline metabolism: 3, 2
- Carotenoid biosynthesis: 3, 2
- Fatty acid biosynthesis: 3, 2
- Glyoxylate Metabolism: 2, 6
- Nicotinate and nicotinamide metabolism: 2, 43
- Histidine metabolism: 2, 2
- Zeatin biosynthesis: 2, 2
- Naphthalene degradation: 2, 2
- Fatty acid degradation: 2, 3
- Glycosphingolipid biosynthesis - globo series: 2, 3
- Biosynthesis of unsaturated fatty acids: 2, 2
- Steroid degradation: 2, 1
- Ascorbate and aldarate metabolism: 2, 3
- Phenylalanine metabolism: 2, 2
- Propanoate metabolism: 2, 2
- beta-Alanine metabolism: 2, 2
- Thiamine metabolism: 2, 6
- Peptidoglycan biosynthesis: 2, 3
- Glycosphingolipid biosynthesis - ganglio series: 2, 4
- Streptomycin biosynthesis: 2, 2
- Selenocompound metabolism: 2, 2
- Retinol metabolism: 1, 2
- Various types of N-glycan biosynthesis: 1, 2
- Sulfur metabolism: 1, 1
- Other types of O-glycan biosynthesis: 1, 1
- Biosynthesis of ansamycins: 1, 2
- Styrene degradation: 1, 1
- Nitrotoluene degradation: 1, 2
- Geraniol degradation: 1, 1
- Vitamin B6 metabolism: 1, 1
- Lysine degradation: 1, 1
- Carbon fixation in photosynthetic organisms: 1, 2
- Inositol phosphate metabolism: 1, 1
- Biosynthesis of 12-, 14- and 16-membered macrolides: 1, 4
- Fatty acid elongation: 1, 1
- Penicillin and cephalosporin biosynthesis: 1, 6
- Methane metabolism: 1, 2
- Caffeine metabolism: 1, 2
- Aminobenzoate degradation: 1, 1
- One carbon pool by folate: 1, 1
- Tyrosine metabolism: 1, 2
- Sesquiterpenoid and triterpenoid biosynthesis: 1, 1
- Arachidonic acid metabolism: 1, 11
- Linoleic acid metabolism: 1, 11

Biomass reaction S. coelicolor biomass objective function - with 75.7 GAM estimate: 0.002184 phosphatidylethanolamine (diisopentadecanoyl, iso-C15:0) + 0.005397 Riboflavin + 0.003614 Triacylglycerol (triante-isoheptadecanoyl, ante-iso-C17:0) + 0.009842 Spermine + 0.00031 phosphatidylinositol (dihexadecanoyl, n-C16:0) + 0.004614 Triacylglycerol (triisohexadecanoyl, iso-C16:0) + 0.00274 Nicotinamide adenine dinucleotide phosphate - reduced + 75.8105 ATP + 0.003066 Nicotinamide adenine dinucleotide + 0.00061 cardiolipin (isotetrapentadecanoyl, iso-C15:0) + 0.002198 Undecaprenyl diphosphate + 0.001286 Adenosylcobalamin + 0.000778 1,2-dihexadecanoyl-sn-glycerol 3-phosphate + 0.003536 glycerol teichoic acid (n=25), unlinked, D-ala substituted + 0.016297 dGTP + 0.18599 L-Aspartate + 0.000676 1,2-diante-isoheptadecanoyl-sn-glycerol 3-phosphate + 0.022527 Putrescine + 4.2e-05 1,2-dipentadecanoyl-sn-glycerol 3-phosphate + 0.083227 UDP-N-acetyl-D-glucosamine + 0.002273 Triacylglycerol (triisopentadecanoyl, iso-C15:0) + 0.26691 L-Threonine + 0.000764 phosphatidylethanolamine (diisotetradecanoyl, iso-C14:0) + 0.011698 [2Fe-2S] iron-sulfur cluster + 0.003472 phosphatidylethanolamine (diante-isoheptadecanoyl, ante-iso-C17:0) + 0.042326 dTTP + 0.000364 Triacylglycerol (tritetradecanoyl, n-C14:0) + 0.154187 Glycogen + 0.13226 CTP + 0.004433 phosphatidylethanolamine (diisohexadecanoyl, iso-C16:0) + 0.004581 5,6,7,8-Tetrahydrofolate + 0.22152 L-Valine + 0.000149 1,2-diisotetradecanoyl-sn-glycerol 3-phosphate + 0.003306 Protoheme + 0.012379 Ammonium + 7e-06 Molybdate + 0.001238 cardiolipin (isotetrahexadecanoyl, iso-C16:0) + 0.000324 Zinc + 0.001068 Triacylglycerol (trihexadec-9-enoyl, n-C16:1) + 0.008349 Biotin + 0.000735 1,2-diante-isopentadecanoyl-sn-glycerol 3-phosphate + 8e-05 phosphatidylinositol (dihexadec-9enoyl, n-C16:1) + 0.03275 L-Tryptophan + 0.0708 L-Lysine + 0.003778 phosphatidylethanolamine (diante-isopentadecanoyl, ante-iso-C15:0) + 0.13521 L-Phenylalanine + 0.005849 [4Fe-4S] iron-sulfur cluster + 0.000796 Triacylglycerol (triisotetradecanoyl, iso-C14:0) + 0.00446 5,10-Methylenetetrahydrofolate + 0.00416 Triacylglycerol (trihexadecanoyl, n-C16:0) + 0.019494 1,5-Diaminopentane + 0.008253 magnesium + 0.001616 phosphatidylethanolamine (diisoheptadecanoyl, iso-C17:0) + 0.002592 Flavin adenine dinucleotide oxidized + 0.087643 Trehalose + 0.007428 Fe3+ + 0.000227 Triacylglycerol (tripentadecanoyl, n-C15:0) + 6.8e-05 1,2-ditetradecanoyl-sn-glycerol 3-phosphate + 0.002744 Nicotinamide adenine dinucleotide phosphate + 0.00235 molybdopterin guanine dinucleotide + 0.004126 Sulfate + 0.000425 1,2-diisopentadecanoyl-sn-glycerol 3-phosphate + 0.000349 phosphatidylethanolamine (ditetradecanoyl, n-C14:0) + 0.10195 L-Arginine + 0.00097 cardiolipin (ante-isotetraheptadecanoyl, ante-iso-C17:0) + 0.004431 5-Methyltetrahydrofolate + 0.00266 Coenzyme A + 0.003933 Triacylglycerol (triante-isopentadecanoyl, ante-iso-C15:0) + 0.003062 Nicotinamide adenine dinucleotide - reduced + 0.013699 Spermidine + 0.005085 S-Adenosyl-L-methionine + 0.21339 L-Serine + 0.042326 dCTP + 6.1e-05 cardiolipin (tetrapentadecanoyl, n-C15:0) + 0.25085 L-Glutamate + 0.004952 Calcium + 0.06539 L-Tyrosine + 0.17554 UTP + 0.08069 L-Cysteine + 0.000287 cardiolipin (tetrahexadec-9-enoyl, n-C16:1) + 0.000293 phosphatidylinositol (diante-isopentadecanoyl, ante-iso-C15:0) + 0.00258 Menaquinol 9 + 0.10035 GTP + 0.000314 1,2-diisoheptadecanoyl-sn-glycerol 3-phosphate + 0.001682 Triacylglycerol (triisoheptadecanoyl, iso-C17:0) + 0.000863 1,2-diisohexadecanoyl-sn-glycerol 3-phosphate + 0.003536 glycerol teichoic acid (n=25), unlinked, glucose substituted + 0.002427 Heme O + 0.18569 potassium + 0.000269 phosphatidylinositol (diante-isoheptadecanoyl, ante-iso-C17:0) + 0.02984 two linked disacharide tetrapeptide murein units (uncrosslinked, middle of chain) + 0.000125 phosphatidylinositol (diisoheptadecanoyl, iso-C17:0) + 1.7e-05 phosphatidylinositol (dipentadecanoyl, n-C15:0) + 0.12059 L-Methionine + 0.55317 Glycine + 0.000344 phosphatidylinositol (diisohexadecanoyl, iso-C16:0) + 0.008287 Pyridoxal 5'-phosphate + 0.0002 1,2-dihexadec-9-enoyl-sn-glycerol 3-phosphate + 9.8e-05 cardiolipin (tetratetradecanoyl, n-C14:0) + 0.001026 phosphatidylethanolamine (dihexadec-9enoyl, n-C16:1) + 0.003997 phosphatidylethanolamine (dihexadecanoyl, n-C16:0) + 0.004185 mycothiol (reduced) + 0.000451 cardiolipin (isotetraheptadecanoyl, iso-C17:0) + 2.4e-05 Co2+ + 0.37332 L-Proline + 0.001116 cardiolipin (tetrahexadecanoyl, n-C16:0) + 0.006388 Fe2+ + 0.000218 phosphatidylethanolamine (dipentadecanoyl, n-C15:0) + 0.13981 L-Leucine + 0.010787 lipoate (protein bound) + 0.000169 phosphatidylinositol (diisopentadecanoyl, iso-C15:0) + 0.003536 glycerol teichoic acid (n=25), unlinked, unsubstituted + 5.9e-05 phosphatidylinositol (diisotetradecanoyl, iso-C14:0) + 0.24831 L-Isoleucine + 0.030136 two disacharide linked murein units, tetrapeptide corsslinked tetrapeptide (A2pm->D-ala) (middle of chain) + 0.000674 Cu2+ + 2.7e-05 phosphatidylinositol (ditetradecanoyl, n-C14:0) + 0.004952 Chloride + 0.18343 L-Asparagine + 0.004309 10-Formyltetrahydrofolate + 0.002387 Heme A + 0.60978 L-Alanine + 0.07991 L-Histidine + 0.1418 L-Glutamine + 0.001055 cardiolipin (ante-isotetrapentadecanoyl, ante-iso-C15:0) + 71.6244 H2O + 0.000307 nickel + 0.001282 bis-molybdopterin guanine dinucleotide + 0.002236 Siroheme + 0.000658 Mn2+ + 0.00481 Thiamine diphosphate + 0.000213 cardiolipin (isotetratetradecanoyl, iso-C14:0) + 0.016297 dATP + 0.166453 UDPgalactose => 76.5855 H+ + 75.7 Phosphate + 0.635847 Diphosphate + 0.24968 UDP + 75.7 ADP